One subsystem of iECSP_1301 (pascalaldo/bigg_models_data), a genome-scale metabolic model of an organism or community that the file does not name: 15 reactions and 10 genes.

reaction | equation | compartment | EC | gene rule | PMID
murein polymerizing transglycosylase | 2 Undecaprenyl-diphospho-N-acetylmuramoyl-(N-acetylglucosamine)-L-ala-D-glu-meso-2,6-diaminopimeloyl-D-ala-D-ala [cytosol] => two linked disacharide pentapeptide murein units (uncrosslinked, middle of chain) [periplasm] + 2 H+ [cytosol] + 2 Undecaprenyl diphosphate [cytosol] | several | - | (ECSP_4345 and ECSP_1370) or (ECSP_0150 and ECSP_1370) or (ECSP_1370 and ECSP_3463) | -
murein crosslinking transpeptidase 1A:(A2pm->D-ala) (periplasm) | two linked disacharide pentapeptide murein units (uncrosslinked, middle of chain) => two disacharide linked murein units, pentapeptide crosslinked tetrapeptide (A2pm->D-ala) (middle of chain) + D-Alanine | periplasm | - | ECSP_0087 or ECSP_0688 or ECSP_0150 or ECSP_4345 | -
murein D,D-carboxypeptidase (murein5px4p) (periplasm) | two disacharide linked murein units, pentapeptide crosslinked tetrapeptide (A2pm->D-ala) (middle of chain) + H2O => D-Alanine + two disacharide linked murein units, tetrapeptide corsslinked tetrapeptide (A2pm->D-ala) (middle of chain) | periplasm | 3.4.16.4 | ECSP_0685 or ECSP_4157 or ECSP_0939 or ECSP_2683 | -
murein L,D-carboxypeptidase (murein5px4p) (periplasm) | two disacharide linked murein units, pentapeptide crosslinked tetrapeptide (A2pm->D-ala) (middle of chain) + H2O => two disacharide linked murein units, tripeptide crosslinked tetrapeptide (A2pm->D-ala) (middle of chain) + D-Alanyl-D-alanine | periplasm | 3.4.17.13 | - | -
murein crosslinking transpeptidase 1B:(A2pm->A2pm) (periplasm) | two linked disacharide pentapeptide murein units (uncrosslinked, middle of chain) => D-Alanyl-D-alanine + two disacharide linked murein units, pentapeptide corsslinked tripeptide (A2pm->A2pm) (middle of chain) | periplasm | - | ECSP_0150 or ECSP_4345 | -
murein L,D-carboxypeptidase (murein5px3p) (periplasm) | two disacharide linked murein units, pentapeptide corsslinked tripeptide (A2pm->A2pm) (middle of chain) + H2O => two disacharide linked murein units, tripeptide crosslinked tripeptide (A2pm->A2pm) (middle of chain) + D-Alanyl-D-alanine | periplasm | 3.4.17.13 | - | -
murein D,D-carboxypeptidase (murein5p5p) (periplasm) | two linked disacharide pentapeptide murein units (uncrosslinked, middle of chain) + H2O => D-Alanine + two linked disacharide pentapeptide and tetrapeptide murein units (uncrosslinked, middle of chain) | periplasm | 3.4.16.4 | ECSP_0685 or ECSP_4157 or ECSP_0939 or ECSP_2683 | -
murein D,D-carboxypeptidase (murein5p4p) (periplasm) | two linked disacharide pentapeptide and tetrapeptide murein units (uncrosslinked, middle of chain) + H2O => D-Alanine + two linked disacharide tetrapeptide murein units (uncrosslinked, middle of chain) | periplasm | 3.4.16.4 | ECSP_0685 or ECSP_4157 or ECSP_0939 or ECSP_2683 | -
murein L,D-carboxypeptidase (murein4p4p) (periplasm) | H2O + two linked disacharide tetrapeptide murein units (uncrosslinked, middle of chain) => D-Alanine + two linked disacharide tetrapeptide and tripeptide murein units (uncrosslinked, middle of chain) | periplasm | 3.4.17.13 | - | -
murein L,D-carboxypeptidase (murein4p3p) (periplasm) | two linked disacharide tetrapeptide and tripeptide murein units (uncrosslinked, middle of chain) + H2O => two linked disacharide tripeptide murein units (uncrosslinked, middle of chain) + D-Alanine | periplasm | 3.4.17.13 | - | -
murein L,D-carboxypeptidase (murein5p5p) (periplasm) | two linked disacharide pentapeptide murein units (uncrosslinked, middle of chain) + H2O => two linked disacharide pentapeptide and tripeptide murein units (uncrosslinked, middle of chain) + D-Alanyl-D-alanine | periplasm | 3.4.17.13 | - | -
murein D,D-carboxypeptidase (murein5p3p) (periplasm) | two linked disacharide pentapeptide and tripeptide murein units (uncrosslinked, middle of chain) + H2O => two linked disacharide tetrapeptide and tripeptide murein units (uncrosslinked, middle of chain) + D-Alanine | periplasm | 3.4.16.4 | ECSP_0685 or ECSP_4157 or ECSP_0939 or ECSP_2683 | -
murein polymerizing transglycosylase 2 (three linked units) | two linked disacharide pentapeptide murein units (uncrosslinked, middle of chain) [periplasm] + Undecaprenyl-diphospho-N-acetylmuramoyl-(N-acetylglucosamine)-L-ala-D-glu-meso-2,6-diaminopimeloyl-D-ala-D-ala [cytosol] => H+ [cytosol] + three linked disacharide pentapeptide murein units (uncrosslinked, middle of chain) [periplasm] + Undecaprenyl diphosphate [cytosol] | several | - | (ECSP_4345 and ECSP_1370) or (ECSP_0150 and ECSP_1370) or (ECSP_1370 and ECSP_3463) | -
murein crosslinking transpeptidase 1A:(A2pm->D-ala) (periplasm) | three linked disacharide pentapeptide murein units (uncrosslinked, middle of chain) => 2 D-Alanine + three disacharide linked murein units (pentapeptide crosslinked tetrapeptide (A2pm->D-ala) tetrapeptide corsslinked tetrapeptide (A2pm->D-ala)) (middle of chain) | periplasm | - | ECSP_0087 or ECSP_0688 or ECSP_4345 or ECSP_0150 | -
murein D,D-carboxypeptidase (murein5px4px4p) (periplasm) | H2O + three disacharide linked murein units (pentapeptide crosslinked tetrapeptide (A2pm->D-ala) tetrapeptide corsslinked tetrapeptide (A2pm->D-ala)) (middle of chain) => D-Alanine + three disacharide linked murein units (tetrapeptide crosslinked tetrapeptide (A2pm->D-ala) & tetrapeptide corsslinked tetrapeptide (A2pm->D-ala)) (middle of chain) | periplasm | 3.4.16.4 | ECSP_0685 or ECSP_4157 or ECSP_0939 or ECSP_2683 | -

Subsystem: Murein Biosynthesis